# RNA polymerase - Staphylococcus aureus subsp. aureus TCH60
KEGG pathway suq03020
Organism: Staphylococcus aureus subsp. aureus TCH60 (Prokaryotes > Bacteria > Bacilli > Staphylococcus)
Genes are placed on KEGG's reference pathway by orthology. The organism may not use every step.
Class: Genetic Information Processing > Transcription

## Genes
- rpoB (HMPREF0772_12647): DNA-directed RNA polymerase, beta subunit [K03043; EC 2.7.7.6]
- rpoC (HMPREF0772_12646): DNA-directed RNA polymerase, beta' subunit [K03046; EC 2.7.7.6]
- rpoA (HMPREF0772_10974): DNA-directed RNA polymerase, alpha subunit [K03040; EC 2.7.7.6]
- rpoZ (HMPREF0772_12022): DNA-directed RNA polymerase, omega subunit [K03060; EC 2.7.7.6]
- rpoE (HMPREF0772_11062): DNA-directed RNA polymerase, delta subunit [K03048]
